Urea cycle in Staphylococcus aureus M0602
Subsystem of AGORA2 Staphylococcus aureus M0602, a genome-scale metabolic model of Staphylococcus aureus M0602, version 2.01. It holds 6 reactions and 7 genes.

1. N-acetylglutamate synthase (ACGS), EC 2.3.1.1
   Acetyl-CoA + L-glutamate => N-acetyl-L-glutamate(2-) + CoA + H+  (cytosol)
   Genes: 1158689.3.2436_19_1.peg or 1158689.3.2436_19_1.peg

2. Acetylornithine deacetylase, reversible (ACODAr), EC 3.5.1.14, 3.5.1.16
   N(2)-acetyl-L-ornithine + H2O <=> Acetate + Ornithine  (cytosol)
   Genes: 1158689.3.2438.peg or 1158689.3.369_8.peg

3. ornithine carbamoyltransferase (OCBT), EC 2.1.3.3
   Carbamoyl phosphate + Ornithine <=> L-citrulline + H+ + phosphate  (cytosol)
   Genes: 1158689.3.2182_21.peg or 1158689.3.625_21.peg

4. N-acetyl-g-glutamyl-phosphate reductase (AGPR), EC 1.2.1.38
   2-acetamido-5-oxopentanoate + NADP+ + phosphate <=> N-acetyl-L-gamma-glutamyl phosphate(3-) + H+ + NADPH  (cytosol)
   Genes: 1158689.3.2435.peg

5. Arginase (ARGN), EC 3.5.3.1
   L-arginine + H2O => Ornithine + Urea  (cytosol)
   Genes: U31_RS12740

6. Spermidine Synthase (SPMS), EC 2.5.1.16
   S-Adenosylmethioninamine + Putrescine => 5-Methylthioadenosine + H+ + Spermidine  (cytosol)